Nucleotide interconversion in Brevibacillus agri BAB-2500
Subsystem of AGORA 1.03 Brevibacillus agri BAB-2500, a genome-scale metabolic model of Brevibacillus agri BAB-2500. It holds 72 reactions and 54 genes.

- 2,3-cyclic UMP(1-) + H2O -> 3-UMP(2-) + H+ in the cytosol. 2,3-Cyclic UMP 3-nucleotidohydrolase, encoded by g.25856.CDS.3734.
- 2,3-Cyclic CMP + H2O -> 3-cmp + H+ in the cytosol. 2,3-Cyclic CMP 3-nucleotidohydrolase, encoded by g.25856.CDS.3734.
- 2,3-Cyclic AMP + H2O -> 3-AMP(2-) + H+ in the cytosol. 2,3-Cyclic AMP 3-nucleotidohydrolase, encoded by g.25856.CDS.3734.
- 2,3-Cyclic GMP + H2O -> 3-GMP + H+ in the cytosol. 2,3-Cyclic GMP 3-nucleotidohydrolase, encoded by g.25856.CDS.3734.
- ATP + Deoxycytidine <-> ADP + dCMP + H+ in the cytosol. deoxycytidine kinase, no gene assigned.
- ATP + dCMP <-> ADP + dCDP in the cytosol. Cytidylate Kinase (dCMP) (EC 2.7.4.13, 2.7.4.14, 2.7.4.25), encoded by g.25856.CDS.2872.
- AMP + dCTP <-> ADP + dCDP in the cytosol. adenylate kinase (dCTP), encoded by 1246477.3.peg.1270.
- ATP + dCDP <-> ADP + dCTP in the cytosol. Nucleoside-Diphosphate Kinase (ATP:dCDP) (EC 2.7.4.6), encoded by g.25856.CDS.2518.
- AMP + ATP <-> 2 ADP in the cytosol. Adenylate Kinase (EC 2.7.4.3), encoded by 1246477.3.peg.1270.
- AMP + GTP <-> ADP + GDP in the cytosol. Adentylate Kinase (GTP) (EC 2.7.4.10, 2.7.4.4), encoded by 1246477.3.peg.1270.
- ATP -> 3,5-cyclic AMP(1-) + Diphosphate in the cytosol. Adenylate Cyclase (EC 4.6.1.1), encoded by ((g.25856.CDS.151)) or ((g.25856.CDS.151)).
- ADPribose + H2O -> AMP + 2 H+ + alpha-D-Ribose 5-phosphate in the cytosol. ADPribose Diphosphatase (EC 3.6.1.13), encoded by g.25856.CDS.5062 or g.25856.CDS.728.
- Adenylylselenate + ATP -> 3-Phosphoadenylylselenate + ADP + H+ in the cytosol. Adenylyl-Selenate Kinase (EC 2.7.1.25), encoded by 1246477.3.peg.1039.
- L-aspartate(1-) + GTP + IMP -> N6-(1,2-Dicarboxyethyl)-AMP + GDP + 2 H+ + phosphate in the cytosol. Adenylosuccinate Synthase (EC 6.3.4.4), encoded by 1246477.3.peg.2837.
- H2O + adenosine 3,5-bismonophosphate(4-) -> AMP + phosphate in the cytosol. 3, 5-Bisphosphate Nucleotidase (EC 3.1.3.7, 3.1.3.97), encoded by unknown gene.
- ATP + Cytidine -> ADP + CMP + H+ in the cytosol. ATPcytidine 5-Phosphotransferase (EC 2.7.1.213, 2.7.1.48), encoded by g.25856.CDS.3271.
- Cytidine + GTP -> CMP + GDP + H+ in the cytosol. cytidine kinase (GTP) (EC 2.7.1.213, 2.7.1.48), encoded by g.25856.CDS.3271.
- ATP + CMP <-> ADP + CDP in the cytosol. Cytidylate Kinase (CMP) (EC 2.7.4.14, 2.7.4.25), encoded by g.25856.CDS.2872.
- AMP + CTP <-> ADP + CDP in the cytosol. adenylate kinase (CTP), encoded by 1246477.3.peg.1270.
- ATP + CDP <-> ADP + CTP in the cytosol. Nucleoside-Diphosphate Kinase (ATP:CDP) (EC 2.7.4.6), encoded by g.25856.CDS.2518.
- CDP + Reduced thioredoxin -> dCDP + H2O + Oxidized thioredoxin in the cytosol. Ribonucleoside-Diphosphate Reductase (CDP) (EC 1.17.4.1), encoded by (g.25856.CDS.4543) and (g.25856.CDS.4885) and (g.25856.CDS.4685).
- ATP + Deoxyuridine -> ADP + dUMP + H+ in the cytosol. Deoxyuridine Kinase (ATP:Deoxyuridine) (EC 2.7.1.145, 2.7.1.21), encoded by g.25856.CDS.538.
- dUMP + 5,10-Methylenetetrahydrofolate -> 7,8-Dihydrofolate + dTMP in the cytosol. Thymidylate Synthase (EC 2.1.1.45), encoded by g.25856.CDS.2825.
- ATP + dTMP -> ADP + dTDP in the cytosol. DTMP Kinase (EC 2.7.4.12, 2.7.4.13, 2.7.4.9), encoded by g.25856.CDS.2694.
- AMP + dTTP <-> ADP + dTDP in the cytosol. adenylate kinase (dTTP), encoded by 1246477.3.peg.1270.
- ATP + dTDP <-> ADP + dTTP in the cytosol. Nucleoside-Diphosphate Kinase (ATP:dTDP) (EC 2.7.4.6), encoded by g.25856.CDS.2518.
- ATP + dUMP <-> ADP + dUDP in the cytosol. ATP:dUMP Phosphotransferase, encoded by ((g.25856.CDS.4062 or g.25856.CDS.4661 or g.25856.CDS.5452)) or ((g.25856.CDS.2711)).
- AMP + dUTP <-> ADP + dUDP in the cytosol. adenylate kinase (dUTP), encoded by 1246477.3.peg.1270.
- ATP + dUDP <-> ADP + dUTP in the cytosol. Nucleoside-Diphosphate Kinase (ATP:dUDP) (EC 2.7.4.6), encoded by g.25856.CDS.2518.
- Deoxyuridine + phosphate <-> 2-Deoxy-D-ribose 1-phosphate + uracil in the cytosol. Deoxyuridine Phosphorylase (EC 2.4.2.1, 2.4.2.2, 2.4.2.3), encoded by ((g.25856.CDS.3254 or g.25856.CDS.2801 or g.25856.CDS.384 or g.25856.CDS.5364)) or ((g.25856.CDS.205)).
- H2O + IMP + NAD+ -> H+ + NADH + Xanthosine 5-phosphate in the cytosol. IMP Dehydrogenase (EC 1.1.1.205), encoded by 1246477.3.peg.3773 or 1246477.3.peg.4188 or 1246477.3.peg.828.
- ATP + L-glutamine + H2O + Xanthosine 5-phosphate -> AMP + L-glutamate(1-) + GMP + 2 H+ + Diphosphate in the cytosol. GMP Synthase (EC 6.3.5.2), encoded by 1246477.3.peg.4377.
- ATP + GMP <-> ADP + GDP in the cytosol. Guanylate Kinase (GMP:ATP) (EC 2.7.4.8), encoded by ((g.25856.CDS.2711)) or ((g.25856.CDS.2711)).
- dATP + GMP <-> dADP + GDP in the cytosol. guanylate kinase (GMPdATP) (EC 2.7.4.8), encoded by g.25856.CDS.2711.
- AMP + dATP <-> ADP + dADP in the cytosol. adenylate kinase (dATP), encoded by 1246477.3.peg.1270.
- ATP + dADP <-> ADP + dATP in the cytosol. Nucleoside-Diphosphate Kinase (ATP:dADP) (EC 2.7.4.6), encoded by g.25856.CDS.2518.
- ATP + dAMP(2-) <-> ADP + dADP in the cytosol. ATP:AMP Phosphotransferase Ec:2.7.4.11, encoded by g.25856.CDS.1662.
- GMP + H2O -> Guanosine + phosphate in the cytosol. 5-Nucleotidase (GMP) (EC 3.1.3.5), encoded by g.25856.CDS.730.
- Guanosine + H2O -> Guanine + D-ribose in the cytosol. Guanosine ribohydrolase (EC 3.2.2.1, 3.2.2.8), encoded by g.25856.CDS.1788 or g.25856.CDS.4645 or g.25856.CDS.4262.
- Guanosine + H2O + H+ <-> Ammonium + xanthosine in the cytosol. Guanosine Aminohydrolase (EC 3.5.4.15), encoded by g.25856.CDS.1162.
- phosphate + xanthosine <-> alpha-D-Ribose 1-phosphate + Xanthine in the cytosol. Purine-Nucleoside Phosphorylase (Xanthosine) (EC 2.4.2.-, 2.4.2.1), encoded by g.25856.CDS.2801 or g.25856.CDS.3254 or g.25856.CDS.384 or g.25856.CDS.5364.
- Adenosine + phosphate <-> Adenine + alpha-D-Ribose 1-phosphate in the cytosol. Purine-Nucleoside Phosphorylase (Adenosine) (EC 2.4.2.1), encoded by g.25856.CDS.3254 or g.25856.CDS.2801 or g.25856.CDS.384 or g.25856.CDS.5364.
- Adenine + H2O + H+ -> Hypoxanthine + Ammonium in the cytosol. adenine deaminase (EC 3.5.4.2), encoded by g.25856.CDS.1502 or g.25856.CDS.4666 or g.25856.CDS.4253 or g.25856.CDS.4491 or g.25856.CDS.471.
- H2O + xanthosine -> D-ribose + Xanthine in the cytosol. Xanthosine hydrolase (EC 3.2.2.1), encoded by g.25856.CDS.1788 or g.25856.CDS.4262 or g.25856.CDS.4645.
- H2O + Xanthosine 5-phosphate -> phosphate + xanthosine in the cytosol. 5-Nucleotidase (XMP) (EC 3.1.3.5), encoded by g.25856.CDS.730.
- H2O + Inosine -> Hypoxanthine + D-ribose in the cytosol. Inosine hydrolase (EC 3.2.2.1, 3.2.2.2, 3.2.2.8), encoded by g.25856.CDS.4645 or g.25856.CDS.4262 or g.25856.CDS.1788.
- ATP + GDP <-> ADP + GTP in the cytosol. Nucleoside-Diphosphate Kinase (ATP:GDP) (EC 2.7.4.6), encoded by g.25856.CDS.2518.
- ATP + UDP <-> ADP + UTP in the cytosol. Nucleoside-Diphosphate Kinase (ATP:UDP) (EC 2.7.4.6), encoded by 1246477.3.peg.2615.
- ATP + Ammonium + UTP -> ADP + CTP + 2 H+ + phosphate in the cytosol. CTP Synthase (NH3) (EC 6.3.4.2), encoded by ((g.25856.CDS.185)) or ((g.25856.CDS.1546)).
- Cytidine + UTP -> CMP + H+ + UDP in the cytosol. UTPcytidine 5-phosphotransferase, encoded by g.25856.CDS.3271.
- AMP + UTP <-> ADP + UDP in the cytosol. Uridine triphosphate:AMP phosphotransferase, encoded by 1246477.3.peg.1270.
- AMP + H2O -> Adenosine + phosphate in the cytosol. 5-Nucleotidase (AMP) (EC 3.1.3.5), encoded by g.25856.CDS.730.
- Adenosine + ATP -> ADP + AMP + H+ in the cytosol. Adenosine Kinase (EC 2.7.1.20, 2.7.1.74), encoded by g.25856.CDS.4950.
- H2O + Guanosine 3,5-bis(diphosphate) -> GDP + Diphosphate in the cytosol. guanosine-3,5-bis(diphosphate) 3-diphosphatase (EC 3.1.7.2), encoded by g.25856.CDS.1842.
- ADP + Reduced thioredoxin -> dADP + H2O + Oxidized thioredoxin in the cytosol. Ribonucleoside-Diphosphate Reductase (ADP) (EC 1.17.4.1), encoded by (g.25856.CDS.4543) and (g.25856.CDS.4885) and (g.25856.CDS.4685).
- GDP + Reduced thioredoxin -> dGDP + H2O + Oxidized thioredoxin in the cytosol. Ribonucleoside-Diphosphate Reductase (GDP) (EC 1.17.4.1), encoded by (g.25856.CDS.4543) and (g.25856.CDS.4885) and (g.25856.CDS.4685).
- AMP + dGTP <-> ADP + dGDP in the cytosol. adenylate kinase (dGTP), encoded by 1246477.3.peg.1270.
- ATP + dGMP <-> ADP + dGDP in the cytosol. Deoxyguanylate Kinase (dGMP:ATP) (EC 2.7.4.12, 2.7.4.13, 2.7.4.8), encoded by ((g.25856.CDS.2711)) or ((g.25856.CDS.2711)).
- ATP + dGDP <-> ADP + dGTP in the cytosol. Nucleoside-Diphosphate Kinase (ATP:dGDP) (EC 2.7.4.6), encoded by g.25856.CDS.2518.
- dGTP + H2O -> Deoxyguanosine + triphosphate(5-) in the cytosol. Nucleoside triphosphate tripolyhydrolase (EC 3.1.5.1), encoded by g.25856.CDS.1914 or g.25856.CDS.2765.
- ATP + Deoxyguanosine -> ADP + dGMP + H+ in the cytosol. ATP:Deoxyguanosine 5-Phosphotransferase, encoded by ((g.25856.CDS.20 or g.25856.CDS.479) and (g.25856.CDS.479 or g.25856.CDS.20)) or ((g.25856.CDS.20 or g.25856.CDS.479)).
- dGMP + H2O -> Deoxyguanosine + phosphate in the cytosol. 5-Nucleotidase (dGMP) (EC 3.1.3.5, 3.1.3.89), encoded by g.25856.CDS.730.
- AMP + triphosphate(5-) <-> ADP + Diphosphate in the cytosol. adenylate kinase (Inorganic triphosphate) (EC 2.7.4.3), encoded by g.25856.CDS.1662.
- Reduced thioredoxin + UDP -> dUDP + H2O + Oxidized thioredoxin in the cytosol. Ribonucleoside-Diphosphate Reductase (UDP) (EC 1.17.4.1), encoded by (g.25856.CDS.4685) and (g.25856.CDS.4543) and (g.25856.CDS.4885).
- ATP + H+ + sulfate -> 5-adenylyl sulfate(2-) + Diphosphate in the cytosol. Sulfate Adenylyltransferase (EC 2.7.7.4), encoded by g.25856.CDS.1333 or g.25856.CDS.1524.
- 5-adenylyl sulfate(2-) + ATP -> ADP + H+ + Phosphoadenosine phosphosulfate in the cytosol. Adenylyl-Sulfate Kinase (EC 2.7.1.25), encoded by 1246477.3.peg.1039.
- ATP + Thymidine -> ADP + dTMP + H+ in the cytosol. Thymidine Kinase (ATP:Thymidine) (EC 2.7.1.145, 2.7.1.21), encoded by g.25856.CDS.538.
- ATP + UMP <-> ADP + UDP in the cytosol. UMP Kinase (EC 2.7.4.14, 2.7.4.22, 2.7.4.4), encoded by 1246477.3.peg.4134 or 1246477.3.peg.4878 or 1246477.3.peg.5474.
- Cytidine + ITP(3-) -> CMP + H+ + IDP(3-) in the cytosol. ITPcytidine 5-phosphotransferase, encoded by g.25856.CDS.2872.
- ATP + IDP(3-) <-> ADP + ITP(3-) in the cytosol. Nucleoside-Diphosphate Kinase (ATP:IDP) (EC 2.7.4.6), encoded by g.25856.CDS.2518.
- ATP + 2-deoxyadenosine -> ADP + dAMP(2-) + H+ in the cytosol. Deoxyadenosine Kinase (EC 2.7.1.145, 2.7.1.74, 2.7.1.76), encoded by (g.25856.CDS.20 or g.25856.CDS.479) and (g.25856.CDS.20 or g.25856.CDS.479).
- dAMP(2-) + H2O -> 2-deoxyadenosine + phosphate in the cytosol. 5-Nucleotidase (dAMP) (EC 3.1.3.5, 3.1.3.89), encoded by g.25856.CDS.730.

Genes: g.25856.CDS.3734, g.25856.CDS.1502, g.25856.CDS.4666, g.25856.CDS.4253, g.25856.CDS.4491, g.25856.CDS.471, 1246477.3.peg.1270, g.25856.CDS.1662, g.25856.CDS.151, g.25856.CDS.4950, g.25856.CDS.5062, g.25856.CDS.728, 1246477.3.peg.1039, 1246477.3.peg.2837, g.25856.CDS.185, g.25856.CDS.1546, g.25856.CDS.3271, g.25856.CDS.2872, g.25856.CDS.20, g.25856.CDS.479, g.25856.CDS.2711, g.25856.CDS.2694, g.25856.CDS.538, g.25856.CDS.3254, g.25856.CDS.2801, g.25856.CDS.384, g.25856.CDS.5364, g.25856.CDS.205, 1246477.3.peg.4377, g.25856.CDS.1788, g.25856.CDS.4645, g.25856.CDS.4262, 1246477.3.peg.3773, 1246477.3.peg.4188, 1246477.3.peg.828, g.25856.CDS.2518, 1246477.3.peg.2615, g.25856.CDS.730, g.25856.CDS.1914, g.25856.CDS.2765, g.25856.CDS.1842, g.25856.CDS.4543, g.25856.CDS.4885, g.25856.CDS.4685, g.25856.CDS.1333, g.25856.CDS.1524, g.25856.CDS.2825, 1246477.3.peg.4134, 1246477.3.peg.4878, 1246477.3.peg.5474, g.25856.CDS.4062, g.25856.CDS.4661, g.25856.CDS.5452, g.25856.CDS.1162